One subsystem of Lactobacillus floricola DSM 23037 = JCM 16512 (Tjmoutinho/Lactobacillus), a genome-scale metabolic model of Holzapfeliella floricola DSM 23037 = JCM 16512: 18 reactions and 5 genes.
The model file names no subsystems; reactions are grouped by the subsystem or pathway that their identifiers have in BiGG, VMH, KEGG or MetaCyc, so a group may be only a fragment of its pathway.

reaction | equation | compartment | EC | gene rule | PMID
Dodecanoyl-[acyl-carrier protein]:malonyl-CoA C-acyltransferase(decarboxylating, oxoacyl- and enoyl-reducing) | NADH + 2 H+ + (2E)-Dodecenoyl-[acp] => NAD + Dodecanoyl-ACP | cytosol | 1.3.1.9, 2.3.1.86 | 1423744_._4_._peg_._587 | -
dodecanoyl-[acyl-carrier-protein]:malonyl-[acyl-carrier-protein] C-acyltransferase (decarboxylating) | Dodecanoyl-ACP + Malonyl-acyl-carrierprotein- => CO2 + 3-oxotetradecanoyl-acp + ACP | cytosol | 2.3.1.179, 2.3.1.180, 2.3.1.41 | (1423744_._4_._peg_._576 or 1423744_._4_._peg_._72) and 1423744_._4_._peg_._580 | -
[Acyl-carrier-protein] acetyltransferase | CoA + H+ + hexadecanoyl-acp <=> Palmitoyl-CoA + ACP | cytosol | - | 1423744_._4_._peg_._578 | -
Malonyl-CoA:[acyl-carrier-protein] S-malonyltransferase | H+ + Malonyl-CoA + ACP <=> CoA + Malonyl-acyl-carrierprotein- | cytosol | 2.3.1.39, 2.3.1.85, 2.3.1.86 | 1423744_._4_._peg_._578 | -
butyryl-[acyl-carrier protein]:malonyl-[acyl-carrier-protein] C-acyltransferase (decarboxylating) | Butyryl-ACP + Malonyl-acyl-carrierprotein- => CO2 + 3-Oxohexanoyl-[acp] + ACP | cytosol | 2.3.1.179, 2.3.1.180, 2.3.1.41 | (1423744_._4_._peg_._576 or 1423744_._4_._peg_._72) and 1423744_._4_._peg_._580 | -
acetyl-CoA:[acyl-carrier-protein] S-acetyltransferase | Acetyl-CoA + ACP <=> CoA + Acetyl-ACP | cytosol | 2.3.1.179, 2.3.1.180, 2.3.1.38 | (1423744_._4_._peg_._576 or 1423744_._4_._peg_._72) and 1423744_._4_._peg_._580 | -
Acyl-[acyl-carrier-protein]:malonyl-[acyl-carrier-protein] C-acyltransferase (decarboxylating) | Malonyl-acyl-carrierprotein- + Acetyl-ACP => CO2 + Acetoacetyl-ACP + ACP | cytosol | 2.3.1.179, 2.3.1.180, 2.3.1.41 | (1423744_._4_._peg_._576 or 1423744_._4_._peg_._72) and 1423744_._4_._peg_._580 | -
hexanoyl-[acyl-carrier protein]:malonyl-[acyl-carrier-protein] C-acyltransferase (decarboxylating) | H+ + Hexanoyl-ACP + Malonyl-acyl-carrierprotein- => CO2 + 3-oxooctanoyl-acp + ACP | cytosol | 2.3.1.179, 2.3.1.180, 2.3.1.41 | (1423744_._4_._peg_._576 or 1423744_._4_._peg_._72) and 1423744_._4_._peg_._580 | -
Decanoyl-[acyl-carrier protein]:malonyl-[acyl-carrier-protein] C-acyltransferase (decarboxylating) | Decanoyl-ACP + Malonyl-acyl-carrierprotein- => CO2 + 3-oxododecanoyl-acp + ACP | cytosol | 2.3.1.179, 2.3.1.180, 2.3.1.41 | (1423744_._4_._peg_._576 or 1423744_._4_._peg_._72) and 1423744_._4_._peg_._580 | -
Tetradecanoyl-[acyl-carrier protein]:malonyl-[acyl-carrier-protein] C-acyltransferase (decarboxylating) | Myristoyl-ACP + Malonyl-acyl-carrierprotein- => CO2 + 3-oxohexadecanoyl-acp + ACP | cytosol | 2.3.1.179, 2.3.1.180, 2.3.1.41 | (1423744_._4_._peg_._576 or 1423744_._4_._peg_._72) and 1423744_._4_._peg_._580 | -
Octanoyl-[acyl-carrier protein]:malonyl-[acyl-carrier-protein] C-acyltransferase (decarboxylating) | Octanoyl-ACP + Malonyl-acyl-carrierprotein- => CO2 + 3-oxodecanoyl-acp + ACP | cytosol | 2.3.1.179, 2.3.1.180, 2.3.1.41 | (1423744_._4_._peg_._576 or 1423744_._4_._peg_._72) and 1423744_._4_._peg_._580 | -
Decanoyl-[acyl-carrier protein]:malonyl-CoA C-acyltransferase(decarboxylating, oxoacyl- and enoyl-reducing) | NADH + 2 H+ + (2E)-Decenoyl-[acp] => NAD + Decanoyl-ACP | cytosol | 1.3.1.9, 2.3.1.86 | 1423744_._4_._peg_._587 | -
Butyryl-[acyl-carrier protein]:malonyl-CoA C-acyltransferase(decarboxylating, oxoacyl- and enoyl-reducing) | NADH + 2 H+ + But-2-enoyl-[acyl-carrier protein] => NAD + Butyryl-ACP | cytosol | 1.3.1.9, 2.3.1.86 | 1423744_._4_._peg_._587 | -
rxn07579 | NADH + H+ + (2E)-Octadecenoyl-[acp] <=> NAD + Stearoyl-[acyl-carrier protein] | cytosol | 1.3.1.-, 1.3.1.9 | 1423744_._4_._peg_._587 | -
Octanoyl-[acyl-carrier protein]:malonyl-CoA C-acyltransferase(decarboxylating, oxoacyl- and enoyl-reducing) | NADH + H+ + (2E)-Octenoyl-[acp] => NAD + Octanoyl-ACP | cytosol | 1.3.1.9, 2.3.1.86 | 1423744_._4_._peg_._587 | -
Hexadecanoyl-[acyl-carrier protein]:malonyl-CoA C-acyltransferase(decarboxylating, oxoacyl- and enoyl-reducing) | NADH + H+ + (2E)-Hexadecenoyl-[acp] => NAD + hexadecanoyl-acp | cytosol | 1.3.1.9, 2.3.1.86 | 1423744_._4_._peg_._587 | -
Tetradecanoyl-[acyl-carrier protein]:malonyl-CoA C-acyltransferase(decarboxylating, oxoacyl- and enoyl-reducing) | NADH + 2 H+ + (2E)-Tetradecenoyl-[acp] => NAD + Myristoyl-ACP | cytosol | 1.3.1.9, 2.3.1.86 | 1423744_._4_._peg_._587 | -
Hexanoyl-[acyl-carrier protein]:malonyl-CoA C-acyltransferase(decarboxylating, oxoacyl- and enoyl-reducing) | NADH + H+ + (2E)-Hexenoyl-[acp] => NAD + Hexanoyl-ACP | cytosol | 1.3.1.9, 2.3.1.86 | 1423744_._4_._peg_._587 | -

Subsystem: Fatty acid biosynthesis